anhydromuropeptides recycling I in Escherichia coli O157:H7 str. Sakai
Subsystem of Escherichia_coli_O157:H7_str._Sakai_Metacyc (JunGeng/Microbiota-D3), a genome-scale metabolic model of Escherichia coli O157:H7 str. Sakai. It holds 12 reactions and 14 genes.

1. anhydro-N-acetylmuramoyl-L-alanine amidase;1,6-anhydro-N-acetylmuramoyl-L-alanine amidase (RXN0-5225), EC 3.5.1.28
   GlcNAc-1,6-anhMurNAc-L-Ala-gamma-D-Glu-DAP-D-Ala + H2O => N-acetyl-beta-D-glucosamine-1,6-anhydro-N-acetyl-beta-D-muramate + L-alanyl-gamma-D-glutamyl-meso-2,6-diaminopimeloyl-D-alanine  (system)
   Genes: ampD [NP_308141.1] or amiD [NP_308980.1]

2. beta-N-acetylhexosaminidase;glcNAc-1,6-anhMurNAcaminidase (RXN0-5226), EC 3.2.1.52
   N-acetyl-beta-D-glucosamine-1,6-anhydro-N-acetyl-beta-D-muramate + H2O => 1,6-anhydro-N-acetyl-beta-muramate + N-acetyl-beta-D-glucosamine  (system)
   Genes: nagZ [NP_309512.1]

3. anhydro-N-acetylmuramic acid kinase (RXN0-4621), EC 2.7.1.170
   ATP + 1,6-anhydro-N-acetyl-beta-muramate + H2O => ADP + N-acetyl-D-muramate 6-phosphate + H+  (system)
   Genes: anmK [NP_310376.1]

4. N-acetylmuramic acid 6-phosphate etherase (RXN0-4641), EC 4.2.1.126
   N-acetyl-D-muramate 6-phosphate + H2O <=> (R)-lactate + N-Acetyl-D-glucosamine 6-phosphate  (system)
   Genes: murQ [NP_311326.1]

5. N-acetylglucosamine-6-phosphate deacetylase (NAG6PDEACET-RXN), EC 3.5.1.25
   N-Acetyl-D-glucosamine 6-phosphate + H2O => acetate + D-Glucosamine phosphate  (system)
   Genes: nagA [NP_308734.1]

6. phosphoglucosamine mutase (5.4.2.10-RXN), EC 5.4.2.10
   D-Glucosamine phosphate <=> alpha-D-glucosamine 1-phosphate  (system)
   Genes: glmM [NP_312082.1]

7. glucosamine-1-phosphate N-acetyltransferase;glucosamine-1-phosphate acetyltransferase (2.3.1.157-RXN), EC 2.3.1.157
   acetyl-CoA + alpha-D-glucosamine 1-phosphate => CoA + N-acetyl-alpha-D-glucosamine 1-phosphate + H+  (system)
   Genes: glmU [NP_312699.1]

8. UDP-N-acetylglucosamine pyrophosphorylase;N-acetylglucosamine-1-phosphate uridylyltransferase;N-acetylglucosamine-1-phosphate uridyltransferase;UDP-N-acetylglucosamine diphosphorylase (NAG1P-URIDYLTRANS-RXN), EC 2.7.7.23
   N-acetyl-alpha-D-glucosamine 1-phosphate + H+ + UTP => diphosphate + UDP-N-acetyl-alpha-D-glucosamine  (system)
   Genes: glmU [NP_312699.1]

9. UDP-N-acetylglucosamine 1-carboxyvinyltransferase;UDP-N-acetylglucosamine enolpyruvyl transferase (UDPNACETYLGLUCOSAMENOLPYRTRANS-RXN), EC 2.5.1.7
   phosphoenolpyruvate + UDP-N-acetyl-alpha-D-glucosamine => phosphate + UDP-N-acetyl-alpha-D-glucosamine-enolpyruvate  (system)
   Genes: murA [NP_312095.1]

10. UDP-N-acetylenolpyruvylglucosamine reductase;UDP-N-acetylenolpyruvoylglucosamine reductase (UDPNACETYLMURAMATEDEHYDROG-RXN), EC 1.3.1.98
   NADPH + H+ + UDP-N-acetyl-alpha-D-glucosamine-enolpyruvate => NADP+ + UDP-N-acetyl-alpha-D-muramate  (system)
   Genes: murB [NP_312926.1]

11. UDP-N-acetylmuramate--L-alanyl-gamma-D-glutamyl-meso-2,6-diaminoheptandioate ligase;UDP-N-acetylmuramate:L-alanyl-gamma-D-glutamyl-meso-diaminopimelate ligase (RXN0-2361), EC 6.3.2.45
   ATP + L-alanyl-gamma-D-glutamyl-meso-diaminopimelate + UDP-N-acetyl-alpha-D-muramate => ADP + H+ + phosphate + UDP-N-acetyl-alpha-D-muramoyl-L-alanyl-gamma-D-glutamyl-meso-2,6-diaminopimelate  (system)
   Genes: mpl [NP_313237.1]

12. peptidoglycan LD-carboxypeptidase;muramoyltetrapeptide carboxypeptidase;L,D-carboxypeptidase (RXN0-5227), EC 3.4.17.13
   L-alanyl-gamma-D-glutamyl-meso-2,6-diaminopimeloyl-D-alanine + H2O => D-alanine + L-alanyl-gamma-D-glutamyl-meso-diaminopimelate  (system)
   Genes: ldcA [NP_309715.2] or nlpC [NP_310442.1] or mepS [NP_311094.1]

Genes: ldcA, nlpC, mepS, nagZ, ampD, amiD, murQ, anmK, mpl, glmM, glmU, murB, murA, nagA